Burkholderia.gladioli_6_model (LanCong07/maize): Channel-type facilitator
Organism: Burkholderia gladioli
1 reaction.
The model file names no subsystems; reactions are grouped by the subsystem or pathway that their identifiers have in BiGG, VMH, KEGG or MetaCyc, so a group may be only a fragment of its pathway.

Boundary reactions, cytosol, enters the system: Zinc.